# Vitamin B6 metabolism - Streptococcus intermedius B196
KEGG pathway sib00750
Organism: Streptococcus intermedius B196 (Prokaryotes > Bacteria > Bacilli > Streptococcus)
Derived from the reference map by orthology, which does not show that the pathway is active here.
Class: Metabolism > Metabolism of cofactors and vitamins

Reactions:
- O-Phospho-4-hydroxy-L-threonine => 4-Hydroxy-L-threonine. O-Phospho-4-hydroxy-L-threonine + H2O <=> 4-Hydroxy-L-threonine + Orthophosphate (R05086, EC 4.2.3.1). Catalysed by threonine synthase: thrC (SIR_0109).
- Pyridoxal => Pyridoxal phosphate. ATP + Pyridoxal <=> ADP + Pyridoxal phosphate (R00174, EC 2.7.1.35). Catalysed by pyridoxine kinase: thiD (SIR_1519).
- Pyridoxine => Pyridoxine phosphate. ATP + Pyridoxine <=> ADP + Pyridoxine phosphate (R01909, EC 2.7.1.35). Catalysed by pyridoxine kinase: thiD.
- Pyridoxamine => Pyridoxamine phosphate. ATP + Pyridoxamine <=> ADP + Pyridoxamine phosphate (R02493, EC 2.7.1.35). Catalysed by pyridoxine kinase: thiD.
